type I lipoteichoic acid biosynthesis (S. aureus) in an organism or community that the file does not name
Subsystem of L_lactis_NZ9000 (DriesClose/Validation-PaRMMoSaHN), a genome-scale metabolic model of an organism or community that the file does not name. It holds 63 reactions and 4 genes.

1. UTP:alpha-D-glucose-1-phosphate uridylyltransferase, EC 2.7.7.64, 2.7.7.9
   UTP + Glucose-1-phosphate ⇌ PPi + UDP-glucose  (cytosol)
   Genes: KDHFCO_05835
   MetaNetX MNXR100022

2. ATP:1,2-diacylglycerol 3-phosphotransferase, EC 2.7.1.107
   ATP + 1,2-Diacyl-sn-glycerol ⇌ ADP + 1,2-diacyl-sn-glycerol 3-phosphate  (cytosol)
   Genes: KDHFCO_02315
   KEGG R02240; MetaNetX MNXR107399

3. CTP:phosphatidate cytidyltransferase, EC 2.7.7.41
   CTP + 1,2-diacyl-sn-glycerol 3-phosphate ⇌ PPi + H+ + CDP-diacylglycerol  (cytosol)
   Genes: KDHFCO_12530
   KEGG R01799; MetaNetX MNXR107177

4. CDPdiacylglycerol:sn-glycerol-3-phosphate 3-phosphatidyltransferase, EC 2.7.8.5
   Glycerol-3-phosphate + CDP-diacylglycerol ⇌ CMP + Phosphatidylglycerophosphate  (cytosol)
   Genes: KDHFCO_11555
   KEGG R01801; MetaNetX MNXR107179

5. Phosphatidylglycerophosphate phosphohydrolase, EC 3.1.3.27
   H2O + Phosphatidylglycerophosphate → Phosphate + H+ + Phosphatidylglycerol  (cytosol)
   KEGG R02029; MetaNetX MNXR107281

6. Phosphatidylglycerol phosphate phosphatase (Ecoli), EC 3.1.3.27
   H2O + Phosphatidylglycerophosphate → Phosphate + H+ + Phospatidylglycerol (Ecoli)  (cytosol)

7. diacylglycerol kinase (n-C12:0), EC 2.7.1.107
   ATP + 1,2-Diacyl-sn-glycerol didodecanoyl → ADP + 1,2-didodecanoyl-sn-glycerol 3-phosphate  (cytosol)
   Genes: KDHFCO_02315

8. CDP-diacylglycerol synthetase (n-C12:0), EC 2.7.7.41
   CTP + 1,2-didodecanoyl-sn-glycerol 3-phosphate → PPi + H+ + CDP-1,2-didodecanoylglycerol  (cytosol)
   Genes: KDHFCO_12530

9. Phosphatidylglycerol synthase (n-C12:0), EC 2.7.8.5
   Glycerol-3-phosphate + CDP-1,2-didodecanoylglycerol → CMP + Phosphatidylglycerophosphate didodecanoyl  (cytosol)
   Genes: KDHFCO_11555

10. phosphatidylglycerol phosphate phosphatase (n-C14:0), EC 3.1.3.27
   H2O + Phosphatidylglycerophosphate didodecanoyl → Phosphate + H+ + Phosphatidylglycerol didodecanoyl  (cytosol)

11. diacylglycerol kinase (n-C14:0), EC 2.7.1.107
   ATP + 1,2-Diacyl-sn-glycerol ditetradecanoyl → ADP + 1,2-ditetradecanoyl-sn-glycerol 3-phosphate  (cytosol)
   Genes: KDHFCO_02315

12. CDP-diacylglycerol synthetase (n-C14:0), EC 2.7.7.41
   CTP + 1,2-ditetradecanoyl-sn-glycerol 3-phosphate → PPi + H+ + CDP-1,2-ditetradecanoylglycerol  (cytosol)
   Genes: KDHFCO_12530

13. Phosphatidylglycerol synthase (n-C14:0), EC 2.7.8.5
   Glycerol-3-phosphate + CDP-1,2-ditetradecanoylglycerol → CMP + Phosphatidylglycerophosphate ditetradecanoyl  (cytosol)
   Genes: KDHFCO_11555

14. phosphatidylglycerol phosphate phosphatase (n-C14:0), EC 3.1.3.27
   H2O + Phosphatidylglycerophosphate ditetradecanoyl → Phosphate + H+ + Phosphatidylglycerol ditetradecanoyl  (cytosol)

15. diacylglycerol kinase (n-C14:1), EC 2.7.1.107
   ATP + 1,2-Diacyl-sn-glycerol ditetradec-7-enoyl → ADP + 1,2-ditetradec-7-enoyl-sn-glycerol 3-phosphate  (cytosol)
   Genes: KDHFCO_02315

16. CDP-diacylglycerol synthetase (n-C14:1), EC 2.7.7.41
   CTP + 1,2-ditetradec-7-enoyl-sn-glycerol 3-phosphate → PPi + H+ + CDP-1,2-ditetradec-7-enoylglycerol  (cytosol)
   Genes: KDHFCO_12530

17. Phosphatidylglycerol synthase (n-C14:1), EC 2.7.8.5
   Glycerol-3-phosphate + CDP-1,2-ditetradec-7-enoylglycerol → CMP + Phosphatidylglycerophosphate ditetradec-7-enoyl  (cytosol)
   Genes: KDHFCO_11555

18. phosphatidylglycerol phosphate phosphatase (n-C14:1), EC 3.1.3.27
   H2O + Phosphatidylglycerophosphate ditetradec-7-enoyl → Phosphate + H+ + Phosphatidylglycerol ditetradec-7-enoyl  (cytosol)

19. diacylglycerol kinase (n-C16:0), EC 2.7.1.107
   ATP + 1,2-Diacyl-sn-glycerol dihexadecanoyl → ADP + 1,2-dihexadecanoyl-sn-glycerol 3-phosphate  (cytosol)
   Genes: KDHFCO_02315

20. CDP-diacylglycerol synthetase (n-C16:0), EC 2.7.7.41
   CTP + 1,2-dihexadecanoyl-sn-glycerol 3-phosphate → PPi + H+ + CDP-1,2-dihexadecanoylglycerol  (cytosol)
   Genes: KDHFCO_12530

21. Phosphatidylglycerol synthase (n-C16:0), EC 2.7.8.5
   Glycerol-3-phosphate + CDP-1,2-dihexadecanoylglycerol → CMP + Phosphatidylglycerophosphate dihexadecanoyl  (cytosol)
   Genes: KDHFCO_11555

22. phosphatidylglycerol phosphate phosphatase (n-C16:0), EC 3.1.3.27
   H2O + Phosphatidylglycerophosphate dihexadecanoyl → Phosphate + H+ + Phosphatidylglycerol dihexadecanoyl  (cytosol)

23. diacylglycerol kinase (n-C16:1), EC 2.7.1.107
   ATP + 1,2-Diacyl-sn-glycerol dihexadec-9-enoyl → ADP + 1,2-dihexadec-9-enoyl-sn-glycerol 3-phosphate  (cytosol)
   Genes: KDHFCO_02315

24. CDP-diacylglycerol synthetase (n-C16:1), EC 2.7.7.41
   CTP + 1,2-dihexadec-9-enoyl-sn-glycerol 3-phosphate → PPi + H+ + CDP-1,2-dihexadec-9-enoylglycerol  (cytosol)
   Genes: KDHFCO_12530

25. Phosphatidylglycerol synthase (n-C16:1), EC 2.7.8.5
   Glycerol-3-phosphate + CDP-1,2-dihexadec-9-enoylglycerol → CMP + Phosphatidylglycerophosphate dihexadec-9-enoyl  (cytosol)
   Genes: KDHFCO_11555

26. phosphatidylglycerol phosphate phosphatase (n-C16:1), EC 3.1.3.27
   H2O + Phosphatidylglycerophosphate dihexadec-9-enoyl → Phosphate + H+ + Phosphatidylglycerol dihexadec-9-enoyl  (cytosol)

27. diacylglycerol kinase (n-C18:0), EC 2.7.1.107
   ATP + 1,2-Diacyl-sn-glycerol dioctadecanoyl → ADP + 1,2-dioctadecanoyl-sn-glycerol 3-phosphate  (cytosol)
   Genes: KDHFCO_02315

28. CDP-diacylglycerol synthetase (n-C18:0), EC 2.7.7.41
   CTP + 1,2-dioctadecanoyl-sn-glycerol 3-phosphate → PPi + H+ + CDP-1,2-dioctadecanoylglycerol  (cytosol)
   Genes: KDHFCO_12530

29. Phosphatidylglycerol synthase (n-C18:0), EC 2.7.8.5
   Glycerol-3-phosphate + CDP-1,2-dioctadecanoylglycerol → CMP + Phosphatidylglycerophosphate dioctadecanoyl  (cytosol)
   Genes: KDHFCO_11555

30. phosphatidylglycerol phosphate phosphatase (n-C18:0), EC 3.1.3.27
   H2O + Phosphatidylglycerophosphate dioctadecanoyl → Phosphate + H+ + Phosphatidylglycerol dioctadecanoyl  (cytosol)

31. diacylglycerol kinase (n-C18:1), EC 2.7.1.107
   ATP + 1,2-Diacyl-sn-glycerol dioctadec-11-enoyl → ADP + 1,2-dioctadec-11-enoyl-sn-glycerol 3-phosphate  (cytosol)
   Genes: KDHFCO_02315

32. CDP-diacylglycerol synthetase (n-C18:1), EC 2.7.7.41
   CTP + 1,2-dioctadec-11-enoyl-sn-glycerol 3-phosphate → PPi + H+ + CDP-1,2-dioctadec-11-enoylglycerol  (cytosol)
   Genes: KDHFCO_12530

33. Phosphatidylglycerol synthase (n-C18:1), EC 2.7.8.5
   Glycerol-3-phosphate + CDP-1,2-dioctadec-11-enoylglycerol → CMP + Phosphatidylglycerophosphate dioctadec-11-enoyl  (cytosol)
   Genes: KDHFCO_11555

34. phosphatidylglycerol phosphate phosphatase (n-C18:1), EC 3.1.3.27
   H2O + Phosphatidylglycerophosphate dioctadec-11-enoyl → Phosphate + H+ + Phosphatidylglycerol dioctadec-11-enoyl  (cytosol)

35. isoheptadecanoyl-Diacylglycerol kinase, EC 2.7.1.107
   ATP + 1,2-Diisoheptadecanoyl-sn-glycerol → ADP + 1,2-diisoheptadecanoyl-sn-glycerol 3-phosphate  (cytosol)
   Genes: KDHFCO_02315

36. isoheptadecanoyl-phosphatidate cytidylyltransferase, EC 2.7.7.41
   CTP + 1,2-diisoheptadecanoyl-sn-glycerol 3-phosphate ⇌ PPi + H+ + CDP-1,2-diisoheptadecanoylglycerol  (cytosol)
   Genes: KDHFCO_12530

37. isoheptadecanoyl-CDPdiacylglycerol:sn-glycerol-3-phosphate 3-phosphatidyltransferase, EC 2.7.8.5
   Glycerol-3-phosphate + CDP-1,2-diisoheptadecanoylglycerol ⇌ CMP + Diisoheptadecanoylphosphatidylglycerophosphate  (cytosol)
   Genes: KDHFCO_11555

38. isoheptadecanoyl-Phosphatidylglycerophosphate phosphohydrolase, EC 3.1.3.27
   H2O + Diisoheptadecanoylphosphatidylglycerophosphate → Phosphate + H+ + Diisoheptadecanoylphosphatidylglycerol  (cytosol)

39. anteisoheptadecanoyl-Diacylglycerol kinase, EC 2.7.1.107
   ATP + 1,2-Dianteisoheptadecanoyl-sn-glycerol → ADP + 1,2-dianteisoheptadecanoyl-sn-glycerol 3-phosphate  (cytosol)
   Genes: KDHFCO_02315

40. anteisoheptadecanoyl-phosphatidate cytidylyltransferase, EC 2.7.7.41
   CTP + 1,2-dianteisoheptadecanoyl-sn-glycerol 3-phosphate ⇌ PPi + H+ + CDP-1,2-dianteisoheptadecanoylglycerol  (cytosol)
   Genes: KDHFCO_12530

41. anteisoheptadecanoyl-CDPdiacylglycerol:sn-glycerol-3-phosphate 3-phosphatidyltransferase, EC 2.7.8.5
   Glycerol-3-phosphate + CDP-1,2-dianteisoheptadecanoylglycerol ⇌ CMP + Dianteisoheptadecanoylphosphatidylglycerophosphate  (cytosol)
   Genes: KDHFCO_11555

42. anteisoheptadecanoyl-Phosphatidylglycerophosphate phosphohydrolase, EC 3.1.3.27
   H2O + Dianteisoheptadecanoylphosphatidylglycerophosphate → Phosphate + H+ + Dianteisoheptadecanoylphosphatidylglycerol  (cytosol)

43. isotetradecanoyl-Diacylglycerol kinase, EC 2.7.1.107
   ATP + 1,2-Diisotetradecanoyl-sn-glycerol → ADP + 1,2-diisotetradecanoyl-sn-glycerol 3-phosphate  (cytosol)
   Genes: KDHFCO_02315

44. isotetradecanoyl-phosphatidate cytidylyltransferase, EC 2.7.7.41
   CTP + 1,2-diisotetradecanoyl-sn-glycerol 3-phosphate ⇌ PPi + H+ + CDP-1,2-diisotetradecanoylglycerol  (cytosol)
   Genes: KDHFCO_12530

45. isotetradecanoyl-CDPdiacylglycerol:sn-glycerol-3-phosphate 3-phosphatidyltransferase, EC 2.7.8.5
   Glycerol-3-phosphate + CDP-1,2-diisotetradecanoylglycerol ⇌ CMP + Diisotetradecanoylphosphatidylglycerophosphate  (cytosol)
   Genes: KDHFCO_11555

46. isotetradecanoyl-Phosphatidylglycerophosphate phosphohydrolase, EC 3.1.3.27
   H2O + Diisotetradecanoylphosphatidylglycerophosphate → Phosphate + H+ + Diisotetradecanoylphosphatidylglycerol  (cytosol)

47. isopentadecanoyl-Diacylglycerol kinase, EC 2.7.1.107
   ATP + 1,2-Diisopentadecanoyl-sn-glycerol → ADP + 1,2-diisopentadecanoyl-sn-glycerol 3-phosphate  (cytosol)
   Genes: KDHFCO_02315

48. isopentadecanoyl-phosphatidate cytidylyltransferase, EC 2.7.7.41
   CTP + 1,2-diisopentadecanoyl-sn-glycerol 3-phosphate ⇌ PPi + H+ + CDP-1,2-diisopentadecanoylglycerol  (cytosol)
   Genes: KDHFCO_12530

49. isopentadecanoyl-CDPdiacylglycerol:sn-glycerol-3-phosphate 3-phosphatidyltransferase, EC 2.7.8.5
   Glycerol-3-phosphate + CDP-1,2-diisopentadecanoylglycerol ⇌ CMP + Diisopentadecanoylphosphatidylglycerophosphate  (cytosol)
   Genes: KDHFCO_11555

50. isopentadecanoyl-Phosphatidylglycerophosphate phosphohydrolase, EC 3.1.3.27
   H2O + Diisopentadecanoylphosphatidylglycerophosphate → Phosphate + H+ + Diisopentadecanoylphosphatidylglycerol  (cytosol)

51. anteisopentadecanoyl-Diacylglycerol kinase, EC 2.7.1.107
   ATP + 1,2-Dianteisopentadecanoyl-sn-glycerol → ADP + 1,2-dianteisopentadecanoyl-sn-glycerol 3-phosphate  (cytosol)
   Genes: KDHFCO_02315

52. anteisopentadecanoyl-phosphatidate cytidylyltransferase, EC 2.7.7.41
   CTP + 1,2-dianteisopentadecanoyl-sn-glycerol 3-phosphate ⇌ PPi + H+ + CDP-1,2-dianteisopentadecanoylglycerol  (cytosol)
   Genes: KDHFCO_12530

53. anteisopentadecanoyl-CDPdiacylglycerol:sn-glycerol-3-phosphate 3-phosphatidyltransferase, EC 2.7.8.5
   Glycerol-3-phosphate + CDP-1,2-dianteisopentadecanoylglycerol ⇌ CMP + Dianteisopentadecanoylphosphatidylglycerophosphate  (cytosol)
   Genes: KDHFCO_11555

54. anteisopentadecanoyl-Phosphatidylglycerophosphate phosphohydrolase, EC 3.1.3.27
   H2O + Dianteisopentadecanoylphosphatidylglycerophosphate → Phosphate + H+ + Dianteisopentadecanoylphosphatidylglycerol  (cytosol)

55. isohexadecanoyl-Diacylglycerol kinase, EC 2.7.1.107
   ATP + 1,2-Diisohexadecanoyl-sn-glycerol → ADP + 1,2-diisohexadecanoyl-sn-glycerol 3-phosphate  (cytosol)
   Genes: KDHFCO_02315

56. isohexadecanoyl-phosphatidate cytidylyltransferase, EC 2.7.7.41
   CTP + 1,2-diisohexadecanoyl-sn-glycerol 3-phosphate ⇌ PPi + H+ + CDP-1,2-diisohexadecanoylglycerol  (cytosol)
   Genes: KDHFCO_12530

57. isohexadecanoyl-CDPdiacylglycerol:sn-glycerol-3-phosphate 3-phosphatidyltransferase, EC 2.7.8.5
   Glycerol-3-phosphate + CDP-1,2-diisohexadecanoylglycerol ⇌ CMP + Diisohexadecanoylphosphatidylglycerophosphate  (cytosol)
   Genes: KDHFCO_11555

58. isohexadecanoyl-Phosphatidylglycerophosphate phosphohydrolase, EC 3.1.3.27
   H2O + Diisohexadecanoylphosphatidylglycerophosphate → Phosphate + H+ + Diisohexadecanoylphosphatidylglycerol  (cytosol)

59. CDP-2-O-(3'-hydroxy)geranyl-3-O-geranyl-sn-glycerol synthase, EC 2.7.7.41
   CTP + 2-O-(3’-hydroxy)geranyl-3-O-geranyl-sn-glycerol → PPi + CDP-2-O-(3’-hydroxy)geranyl-3-O-geranyl-sn-glycerol  (cytosol)
   Genes: KDHFCO_12530

60. PGP phosphatase, EC 3.1.3.27
   H2O + phosphatidylglycerolphosphate (1-oleoyl, 2-palmitoyl) → Phosphate + (2S)-2,3-dihydroxypropyl (2R)-2-(hexadecanoyloxy)-3-[(9Z)-octadec-9-enoyloxy]propyl phosphate  (cytosol)

61. phosphatidylglycerol phosphatase, EC 3.1.3.27
   H2O + phosphatidylglycerolphosphate (1,2-di-stearoyl) → Phosphate + phosphatidylglycerol (dioctadecanoyl, n-C18:0)  (cytosol)

62. phosphatidylglycerol phosphatase, EC 3.1.3.27
   H2O + 1,2-dipalmitoyl-phosphatidylglycerol-phosphate → Phosphate + (2R)-2,3-bis(hexadecanoyloxy)propyl (2S)-2,3-dihydroxypropyl phosphate  (cytosol)

63. phosphatidylglycerol phosphatase, EC 3.1.3.27
   H2O + Phosphatidylglycerophosphate (dihexadec-9-enoyl, n-C16:1) → Phosphate + phosphatidylglycerol (dihexadec-9-enoyl, n-C16:1)  (cytosol)